Metabolic pathways - Burkholderia thailandensis USAMRU Malaysia #20 (part 4 of 9)
KEGG pathway bthm01100
Organism: Burkholderia thailandensis USAMRU Malaysia #20 (Prokaryotes > Bacteria > Betaproteobacteria > Burkholderia)
Genes are placed on KEGG's reference pathway by orthology. The organism may not use every step.
Only part of this genome's gene assignments is listed here.

[Catechol ortho-cleavage, catechol => 3-oxoadipate (module M00568, complete in this genome)]
4) 2-Oxo-2,3-dihydrofuran-5-acetate <=> 3-Oxoadipate. 2-Oxo-2,3-dihydrofuran-5-acetate + H2O <=> 3-Oxoadipate (R02991, EC 3.1.1.24). Catalysed by 3-oxoadipate enol-lactonase: pcaD (BTRA_5100).

[Leucine biosynthesis, 2-oxoisovalerate => 2-oxoisocaproate (module M00432, complete in this genome)]
1) 3-Methyl-2-oxobutanoic acid + Acetyl-CoA <=> alpha-Isopropylmalate. alpha-Isopropylmalate + CoA <=> Acetyl-CoA + 3-Methyl-2-oxobutanoic acid + H2O (R01213, EC 2.3.3.13). Catalysed by 2-isopropylmalate synthase: leuA (BTRA_119), leuA (BTRA_2953).
2) alpha-Isopropylmalate => (2R,3S)-3-Isopropylmalate. alpha-Isopropylmalate <=> 2-Isopropylmaleate + H2O (R03968, EC 4.2.1.33). Catalysed by 3-isopropylmalate/(R)-2-methylmalate dehydratase large subunit: leuC (BTRA_5725); 3-isopropylmalate/(R)-2-methylmalate dehydratase small subunit: leuD (BTRA_5727). Then: (2R,3S)-3-Isopropylmalate <=> 2-Isopropylmaleate + H2O (R04001, EC 4.2.1.33). Catalysed by 3-isopropylmalate/(R)-2-methylmalate dehydratase large subunit: leuC; 3-isopropylmalate/(R)-2-methylmalate dehydratase small subunit: leuD.
3) (2R,3S)-3-Isopropylmalate <=> 4-Methyl-2-oxopentanoate. (2R,3S)-3-Isopropylmalate + NAD+ <=> (2S)-2-Isopropyl-3-oxosuccinate + NADH + H+ (R04426, EC 1.1.1.85). Catalysed by 3-isopropylmalate dehydrogenase: leuB (BTRA_5728). Then: 4-Methyl-2-oxopentanoate + CO2 <=> (2S)-2-Isopropyl-3-oxosuccinate (R01652). Non-enzymatic.

[Fatty acid biosynthesis, initiation (module M00082, complete in this genome)]
1) Acetyl-CoA <=> Malonyl-CoA. ATP + Acetyl-CoA + HCO3- <=> ADP + Orthophosphate + Malonyl-CoA (R00742, EC 6.4.1.2). Catalysed by acetyl-CoA carboxylase, biotin carboxylase subunit: accC (BTRA_1066); acetyl-CoA carboxylase carboxyl transferase subunit alpha: accA (BTRA_1907), accA (BTRA_4002); acetyl-CoA carboxylase carboxyl transferase subunit beta: accD (BTRA_3470); acetyl-CoA carboxylase biotin carboxyl carrier protein: accB (BTRA_1067).
2) Malonyl-CoA <=> Malonyl-[acyl-carrier protein]. Malonyl-CoA + Acyl-carrier protein <=> CoA + Malonyl-[acyl-carrier protein] (R01626, EC 2.3.1.39). Catalysed by [acyl-carrier-protein] S-malonyltransferase: fabD (BTRA_1635), mdcH (BTRA_2803).
3) From the substrate of step 1: Acetyl-CoA <=> Acetyl-[acyl-carrier protein]. Reaction R01624.
4) Acetyl-[acyl-carrier protein] + Malonyl-[acyl-carrier protein] <=> Acetoacetyl-[acp]. Reaction R04355 (fabF), as in step 1 of module M00083.
- Alternative to steps 3-4: Acetyl-CoA + Malonyl-[acyl-carrier protein] <=> Acetoacetyl-[acp]. Acetyl-CoA + Malonyl-[acyl-carrier protein] <=> Acetoacetyl-[acp] + CoA + CO2 (R10707, EC 2.3.1.180). Catalysed by 3-oxoacyl-[acyl-carrier-protein] synthase III: fabH (BTRA_1634), pqsD (BTRA_4605).

[dTDP-L-Rha biosynthesis, Glc-1P => dTDP-L-Rha (module M00793, complete in this genome)]
1) D-Glucose 1-phosphate <=> dTDP-glucose. dTTP + D-Glucose 1-phosphate <=> Diphosphate + dTDP-glucose (R02328, EC 2.7.7.24). Catalysed by glucose-1-phosphate thymidylyltransferase: rfbA (BTRA_1352).
2) dTDP-glucose <=> dTDP-4-oxo-6-deoxy-D-glucose. dTDP-glucose <=> dTDP-4-oxo-6-deoxy-D-glucose + H2O (R06513, EC 4.2.1.46). Catalysed by dTDP-glucose 4,6-dehydratase: rfbB (BTRA_1351).
3) dTDP-4-oxo-6-deoxy-D-glucose <=> dTDP-4-dehydro-beta-L-rhamnose (R06514, EC 5.1.3.13). Catalysed by dTDP-4-dehydrorhamnose 3,5-epimerase: rfbC (BTRA_1353).
4) dTDP-4-dehydro-beta-L-rhamnose <=> dTDP-L-rhamnose. dTDP-L-rhamnose + NADP+ <=> dTDP-4-dehydro-beta-L-rhamnose + NADPH + H+ (R02777, EC 1.1.1.133). Catalysed by dTDP-4-dehydrorhamnose reductase: rfbD (BTRA_1354).

[Lipoic acid biosynthesis, plants and bacteria, octanoyl-ACP => dihydrolipoyl-E2/H (module M00881, complete in this genome)]
1) Octanoyl-[acp] <=> [Lipoyl-carrier protein E2]-N6-octanoyl-L-lysine. Octanoyl-[acp] + Lipoyl-carrier protein E2 <=> [Lipoyl-carrier protein E2]-N6-octanoyl-L-lysine + Acyl-carrier protein (R12427, EC 2.3.1.181). Catalysed by lipoyl(octanoyl) transferase: lipB (BTRA_194).
2) [Lipoyl-carrier protein E2]-N6-octanoyl-L-lysine <=> Enzyme N6-(dihydrolipoyl)lysine. [Lipoyl-carrier protein E2]-N6-octanoyl-L-lysine + [Fe-S] cluster scaffold protein carrying a [4Fe-4S]2+ cluster + 2 S-Adenosyl-L-methionine + 2 Reduced [2Fe-2S] ferredoxin + 8 H+ <=> Enzyme N6-(dihydrolipoyl)lysine + [Fe-S] cluster scaffold protein + 2 Hydrogen sulfide + 4 Fe2+ + 2 L-Methionine + 2 5'-Deoxyadenosine + 2 Oxidized [2Fe-2S] ferredoxin (R12423, EC 2.8.1.8). Catalysed by lipoyl synthase: lipA (BTRA_193).
3) From the substrate of step 1: Octanoyl-[acp] <=> [Glycine cleavage system H]-N6-octanoyl-L-lysine. Octanoyl-[acp] + Glycine cleavage system H <=> [Glycine cleavage system H]-N6-octanoyl-L-lysine + Acyl-carrier protein (R12428, EC 2.3.1.181). Catalysed by lipoyl(octanoyl) transferase: lipB.
4) [Glycine cleavage system H]-N6-octanoyl-L-lysine <=> Dihydrolipoylprotein. [Glycine cleavage system H]-N6-octanoyl-L-lysine + [Fe-S] cluster scaffold protein carrying a [4Fe-4S]2+ cluster + 2 S-Adenosyl-L-methionine + 2 Reduced [2Fe-2S] ferredoxin + 8 H+ <=> Dihydrolipoylprotein + [Fe-S] cluster scaffold protein + 2 Hydrogen sulfide + 4 Fe2+ + 2 L-Methionine + 2 5'-Deoxyadenosine + 2 Oxidized [2Fe-2S] ferredoxin (R12424, EC 2.8.1.8). Catalysed by lipoyl synthase: lipA.

[Guanine ribonucleotide degradation, GMP => Urate (module M00959, complete in this genome)]
1) GMP <=> Guanosine. GMP + H2O <=> Guanosine + Orthophosphate (R01227, EC 3.1.3.5). Catalysed by 5'/3'-nucleotidase: surE.
2) Guanosine <=> Guanine. Guanosine + Orthophosphate <=> Guanine + alpha-D-Ribose 1-phosphate (R02147, EC 2.4.2.1). Catalysed by purine-nucleoside/S-methyl-5'-thioadenosine phosphorylase / adenosine deaminase: BTRA_2212.
3) Guanine <=> Xanthine. Guanine + H2O <=> Xanthine + Ammonia (R01676, EC 3.5.4.3). Catalysed by guanine deaminase: guaD (BTRA_1516).
4) Xanthine <=> Urate. Reaction R02103 (xdhA, xdhB), as in step 7 of module M00958.

[Thiamine salvage pathway, HMP/HET => TMP (module M00899, complete in this genome)]
1) 5-(2-Hydroxyethyl)-4-methylthiazole <=> 4-Methyl-5-(2-phosphooxyethyl)thiazole. ATP + 5-(2-Hydroxyethyl)-4-methylthiazole <=> ADP + 4-Methyl-5-(2-phosphooxyethyl)thiazole (R04448, EC 2.7.1.50). Catalysed by hydroxyethylthiazole kinase: BTRA_4361.
2) New starting compound: 4-Amino-5-hydroxymethyl-2-methylpyrimidine <=> 4-Amino-2-methyl-5-(phosphooxymethyl)pyrimidine. ATP + 4-Amino-5-hydroxymethyl-2-methylpyrimidine <=> ADP + 4-Amino-2-methyl-5-(phosphooxymethyl)pyrimidine (R03471, EC 2.7.1.49). Catalysed by hydroxymethylpyrimidine/phosphomethylpyrimidine kinase: BTRA_1341, thiD (BTRA_1970), thiD (BTRA_4327).
3) 4-Amino-2-methyl-5-(phosphooxymethyl)pyrimidine <=> 4-Amino-5-hydroxymethyl-2-methylpyrimidine diphosphate. ATP + 4-Amino-2-methyl-5-(phosphooxymethyl)pyrimidine <=> ADP + 4-Amino-5-hydroxymethyl-2-methylpyrimidine diphosphate (R04509, EC 2.7.4.7). Catalysed by hydroxymethylpyrimidine/phosphomethylpyrimidine kinase: BTRA_1341, thiD.
4) 4-Amino-5-hydroxymethyl-2-methylpyrimidine diphosphate + 4-Methyl-5-(2-phosphooxyethyl)thiazole <=> Thiamin monophosphate. 4-Amino-5-hydroxymethyl-2-methylpyrimidine diphosphate + 4-Methyl-5-(2-phosphooxyethyl)thiazole <=> Diphosphate + Thiamin monophosphate (R03223, EC 2.5.1.3). Catalysed by thiamine-phosphate pyrophosphorylase: thiE (BTRA_879).

[UDP-MurNAc biosynthesis, anhMurNAc => UDP-MurNAc (module M00996, complete in this genome)]
1) 1,6-Anhydro-N-acetyl-beta-muramate <=> N-Acetylmuramic acid 6-phosphate. ATP + 1,6-Anhydro-N-acetyl-beta-muramate + H2O <=> ADP + N-Acetylmuramic acid 6-phosphate (R12755, EC 2.7.1.170). Catalysed by anhydro-N-acetylmuramic acid kinase: anmK (BTRA_1140).
2) N-Acetylmuramic acid 6-phosphate <=> N-Acetylmuramate. N-Acetylmuramic acid 6-phosphate + H2O <=> N-Acetylmuramate + Orthophosphate (R11785, EC 3.1.3.105). Catalysed by N-acetyl-D-muramate 6-phosphate phosphatase: gph (BTRA_1547).
3) N-Acetylmuramate <=> N-Acetylmuramic acid alpha-1-phosphate. N-Acetylmuramate + ATP <=> N-Acetylmuramic acid alpha-1-phosphate + ADP (R11024, EC 2.7.1.221). Catalysed by N-acetylmuramate 1-kinase: BTRA_4.
4) N-Acetylmuramic acid alpha-1-phosphate <=> UDP-N-acetylmuramate. N-Acetylmuramic acid alpha-1-phosphate + UTP <=> UDP-N-acetylmuramate + Diphosphate (R11025, EC 2.7.7.99). Catalysed by N-acetyl-alpha-D-muramate 1-phosphate uridylyltransferase: BTRA_5.

[Serine biosynthesis, glycerate-3P => serine (module M00020, complete in this genome)]
1) 3-Phospho-D-glycerate <=> 3-Phosphonooxypyruvate. 3-Phospho-D-glycerate + NAD+ <=> 3-Phosphonooxypyruvate + NADH + H+ (R01513, EC 1.1.1.95). Catalysed by D-3-phosphoglycerate dehydrogenase / 2-oxoglutarate reductase: BTRA_2895, BTRA_3774, BTRA_647.
2) 3-Phosphonooxypyruvate <=> O-Phospho-L-serine. O-Phospho-L-serine + 2-Oxoglutarate <=> 3-Phosphonooxypyruvate + L-Glutamate (R04173, EC 2.6.1.52). Catalysed by phosphoserine aminotransferase: serC (BTRA_1552), serC (BTRA_1930).
3) O-Phospho-L-serine <=> L-Serine. O-Phospho-L-serine + H2O <=> L-Serine + Orthophosphate (R00582, EC 3.1.3.3). Catalysed by phosphoserine phosphatase: serB (BTRA_2222), BTRA_5202.

[Phenylalanine biosynthesis, chorismate => phenylpyruvate => phenylalanine (module M00024, complete in this genome)]
1) Chorismate <=> Prephenate (R01715, EC 5.4.99.5). Catalysed by chorismate mutase: BTRA_1501; chorismate mutase / prephenate dehydratase: pheA (BTRA_1553).
2) Prephenate <=> Phenylpyruvate. Prephenate <=> Phenylpyruvate + H2O + CO2 (R01373, EC 4.2.1.51, 4.2.1.91). Catalysed by cyclohexadienyl dehydratase: pheC (BTRA_582); chorismate mutase / prephenate dehydratase: pheA.
3) Phenylpyruvate <=> L-Phenylalanine. L-Phenylalanine + 2-Oxoglutarate <=> Phenylpyruvate + L-Glutamate (R00694, EC 2.6.1.57, 2.6.1.9). Catalysed by histidinol-phosphate aminotransferase: hisC; aromatic-amino-acid transaminase: tyrB, BTRA_4706.

[Proline biosynthesis, glutamate => proline (module M00015, complete in this genome)]
1) L-Glutamate <=> L-Glutamyl 5-phosphate. ATP + L-Glutamate <=> ADP + L-Glutamyl 5-phosphate (R00239, EC 2.7.2.11). Catalysed by glutamate 5-kinase: proB (BTRA_1047).
2) L-Glutamyl 5-phosphate <=> L-Glutamate 5-semialdehyde. L-Glutamate 5-semialdehyde + Orthophosphate + NADP+ <=> L-Glutamyl 5-phosphate + NADPH + H+ (R03313, EC 1.2.1.41). Catalysed by glutamate-5-semialdehyde dehydrogenase: proA (BTRA_1115).
3) L-Glutamate 5-semialdehyde <=> (S)-1-Pyrroline-5-carboxylate. L-Glutamate 5-semialdehyde <=> (S)-1-Pyrroline-5-carboxylate + H2O (R03314). Non-enzymatic.
4) (S)-1-Pyrroline-5-carboxylate <=> L-Proline. L-Proline + NADP+ <=> (S)-1-Pyrroline-5-carboxylate + NADPH + H+ (R01251, EC 1.5.1.2). Catalysed by pyrroline-5-carboxylate reductase: proC (BTRA_1187).

[Acylglycerol degradation (module M00098, complete in this genome)]
1) Triacylglycerol <=> 1,2-Diacyl-sn-glycerol. Triacylglycerol + H2O <=> 1,2-Diacyl-sn-glycerol + Fatty acid (R02250, EC 3.1.1.3). Catalysed by triacylglycerol lipase: lip (BTRA_5015), lip (BTRA_5693).
2) 1,2-Diacyl-sn-glycerol <=> 1-Acylglycerol. 1,2-Diacyl-sn-glycerol + H2O <=> 1-Acylglycerol + Fatty acid (R02687, EC 3.1.1.3). Catalysed by triacylglycerol lipase: lip.
3) 1-Acylglycerol <=> Glycerol. 1-Acylglycerol + H2O <=> Glycerol + Fatty acid (R01351, EC 3.1.1.23). Catalysed by acylglycerol lipase: BTRA_1567.

[UDP-Glc biosynthesis, Glc => UDP-Glc (module M00549, complete in this genome)]
1) alpha-D-Glucose <=> alpha-D-Glucose 6-phosphate. Reaction R01786 (glk), as in step 1 of module M00001.
2) alpha-D-Glucose 6-phosphate <=> D-Glucose 1-phosphate. D-Glucose 1-phosphate <=> alpha-D-Glucose 6-phosphate (R00959, EC 5.4.2.2). Catalysed by phosphomannomutase / phosphoglucomutase: BTRA_1371.
3) D-Glucose 1-phosphate <=> UDP-glucose. UTP + D-Glucose 1-phosphate <=> Diphosphate + UDP-glucose (R00289, EC 2.7.7.9). Catalysed by UTP--glucose-1-phosphate uridylyltransferase: galU (BTRA_1262), galU (BTRA_2583), galU (BTRA_3485).

[Betaine biosynthesis, choline => betaine (module M00555, complete in this genome)]
1) Choline <=> Betaine aldehyde. Choline + Acceptor <=> Betaine aldehyde + Reduced acceptor (R01025, EC 1.1.99.1). Catalysed by choline dehydrogenase: betA (BTRA_3801).
2) Betaine aldehyde <=> Betaine. Betaine aldehyde + NAD+ + H2O <=> Betaine + NADH + 2 H+ (R02565, EC 1.2.1.8). Catalysed by betaine-aldehyde dehydrogenase: betB (BTRA_3802), BTRA_4839. Alternatively: Betaine aldehyde + NADP+ + H2O <=> Betaine + NADPH + 2 H+ (R02566, EC 1.2.1.8). Catalysed by betaine-aldehyde dehydrogenase: betB, BTRA_4839.

[Assimilatory nitrate reduction, nitrate => ammonia (module M00531, complete in this genome)]
1) Nitrate <=> Nitrite. Nitrite + Acceptor + H2O <=> Nitrate + Reduced acceptor (R00798, EC 1.7.99.-). Catalysed by nitrate reductase / nitrite oxidoreductase, alpha subunit: BTRA_1779, BTRA_4383; nitrate reductase / nitrite oxidoreductase, beta subunit: narH (BTRA_1778), narH (BTRA_4382); assimilatory nitrate reductase catalytic subunit: BTRA_116; nitrate reductase gamma subunit: narI (BTRA_1776), narI (BTRA_4380).
2) Nitrite <=> Ammonia. Ammonia + 3 NAD+ + 2 H2O <=> Nitrite + 3 NADH + 3 H+ (R00787, EC 1.7.1.15, 1.7.1.4). Catalysed by nitrite reductase (NADH) large subunit: nirB (BTRA_4464); nitrite reductase (NADH) small subunit: nirD (BTRA_4463); nitrite reductase [NAD(P)H] small subunit: nirD (BTRA_115); nitrite reductase [NAD(P)H] large subunit: nirB (BTRA_114). Alternatively: Ammonia + 3 NADP+ + 2 H2O <=> Nitrite + 3 NADPH + 3 H+ (R00789, EC 1.7.1.4). Catalysed by nitrite reductase [NAD(P)H] small subunit: nirD; nitrite reductase [NAD(P)H] large subunit: nirB.

[Phosphatidylcholine (PC) biosynthesis, PE => PC (module M00091, complete in this genome)]
1) Phosphatidylethanolamine <=> Phosphatidyl-N-methylethanolamine. S-Adenosyl-L-methionine + Phosphatidylethanolamine <=> S-Adenosyl-L-homocysteine + Phosphatidyl-N-methylethanolamine (R02056, EC 2.1.1.17). Catalysed by phosphatidylethanolamine/phosphatidyl-N-methylethanolamine N-methyltransferase: BTRA_1533.
2) Phosphatidyl-N-methylethanolamine <=> Phosphatidyl-N-dimethylethanolamine. S-Adenosyl-L-methionine + Phosphatidyl-N-methylethanolamine <=> S-Adenosyl-L-homocysteine + Phosphatidyl-N-dimethylethanolamine (R03424, EC 2.1.1.71). Catalysed by phosphatidylethanolamine/phosphatidyl-N-methylethanolamine N-methyltransferase: BTRA_1533.
3) Phosphatidyl-N-dimethylethanolamine <=> Phosphatidylcholine. S-Adenosyl-L-methionine + Phosphatidyl-N-dimethylethanolamine <=> S-Adenosyl-L-homocysteine + Phosphatidylcholine (R01320, EC 2.1.1.71). Catalysed by phosphatidylethanolamine/phosphatidyl-N-methylethanolamine N-methyltransferase: BTRA_1533.

[Phosphatidylethanolamine (PE) biosynthesis, PA => PS => PE (module M00093, complete in this genome)]
1) Phosphatidate <=> CDP-diacylglycerol. CTP + Phosphatidate <=> Diphosphate + CDP-diacylglycerol (R01799, EC 2.7.7.41). Catalysed by phosphatidate cytidylyltransferase: BTRA_1997.
2) CDP-diacylglycerol <=> Phosphatidylserine. CDP-diacylglycerol + L-Serine <=> CMP + Phosphatidylserine (R01800, EC 2.7.8.8). Catalysed by CDP-diacylglycerol---serine O-phosphatidyltransferase: pssA (BTRA_2954).
3) Phosphatidylserine <=> Phosphatidylethanolamine. Phosphatidylserine <=> Phosphatidylethanolamine + CO2 (R02055, EC 4.1.1.65). Catalysed by phosphatidylserine decarboxylase: BTRA_2955.

[Arginine biosynthesis, ornithine => arginine (module M00844, complete in this genome)]
1) Carbamoyl phosphate + L-Ornithine <=> L-Citrulline. Carbamoyl phosphate + L-Ornithine <=> Orthophosphate + L-Citrulline (R01398, EC 2.1.3.3). Catalysed by ornithine carbamoyltransferase: argF (BTRA_2343), argF (BTRA_3284).
2) L-Citrulline + L-Aspartate <=> N-(L-Arginino)succinate. ATP + L-Citrulline + L-Aspartate <=> AMP + Diphosphate + N-(L-Arginino)succinate (R01954, EC 6.3.4.5). Catalysed by argininosuccinate synthase: argG (BTRA_298).
3) N-(L-Arginino)succinate <=> L-Arginine + Fumarate. N-(L-Arginino)succinate <=> Fumarate + L-Arginine (R01086, EC 4.3.2.1). Catalysed by argininosuccinate lyase: BTRA_1935, argH (BTRA_3154).

[GDP-6-deoxy-Tal biosynthesis, GDP-Man => GDP-6-deoxy-Tal (module M01019, complete in this genome)]
1) GDP-mannose <=> GDP-4-dehydro-6-deoxy-D-mannose. Reaction R00888 (gmd), as in step 4 of module M01006.
2) GDP-4-dehydro-6-deoxy-D-mannose <=> GDP-6-deoxy-D-talose. GDP-6-deoxy-D-talose + NAD+ <=> GDP-4-dehydro-6-deoxy-D-mannose + NADH + H+ (R03396, EC 1.1.1.135). Catalysed by GDP-6-deoxy-D-talose 4-dehydrogenase: BTRA_1231, BTRA_3476. Alternatively: GDP-6-deoxy-D-talose + NADP+ <=> GDP-4-dehydro-6-deoxy-D-mannose + NADPH + H+ (R03398, EC 1.1.1.135). Catalysed by GDP-6-deoxy-D-talose 4-dehydrogenase: BTRA_1231, BTRA_3476.

[Glutathione biosynthesis, glutamate => glutathione (module M00118, complete in this genome)]
1) L-Glutamate <=> gamma-L-Glutamyl-L-cysteine. ATP + L-Glutamate + L-Cysteine <=> ADP + Orthophosphate + gamma-L-Glutamyl-L-cysteine (R00894, EC 6.3.2.2). Catalysed by glutamate---cysteine ligase: gshA (BTRA_171), gshA (BTRA_457); glutamate---cysteine ligase / carboxylate-amine ligase: ybdK (BTRA_542).
2) gamma-L-Glutamyl-L-cysteine <=> Glutathione. ATP + gamma-L-Glutamyl-L-cysteine + Glycine <=> ADP + Orthophosphate + Glutathione (R00497, EC 6.3.2.3). Catalysed by glutathione synthase: gshB (BTRA_170).

[Anthranilate degradation, anthranilate => catechol (module M00637, complete in this genome)]
1) Anthranilate <=> Catechol. Anthranilate + Oxygen + NADH + H+ <=> Catechol + Ammonia + CO2 + NAD+ (R00823, EC 1.14.12.1). Catalysed by anthranilate 1,2-dioxygenase large subunit: BTRA_5538; anthranilate 1,2-dioxygenase small subunit: BTRA_5539; anthranilate 1,2-dioxygenase ferredoxin component: ndoA (BTRA_5540); anthranilate 1,2-dioxygenase ferredoxin reductase component: BTRA_5541. Alternatively: Anthranilate + Oxygen + NADPH + H+ <=> Catechol + Ammonia + CO2 + NADP+ (R00825, EC 1.14.12.1). Catalysed by anthranilate 1,2-dioxygenase large subunit: BTRA_5538; anthranilate 1,2-dioxygenase small subunit: BTRA_5539; anthranilate 1,2-dioxygenase ferredoxin component: ndoA; anthranilate 1,2-dioxygenase ferredoxin reductase component: BTRA_5541.

[Phosphate acetyltransferase-acetate kinase pathway, acetyl-CoA => acetate (module M00579, complete in this genome)]
1) Acetyl-CoA <=> Acetyl phosphate. Acetyl-CoA + Orthophosphate <=> CoA + Acetyl phosphate (R00230, EC 2.3.1.8). Catalysed by phosphate acetyltransferase: BTRA_5470.
2) Acetyl phosphate <=> Acetate. ATP + Acetate <=> ADP + Acetyl phosphate (R00315, EC 2.7.2.1). Catalysed by acetate kinase: ackA (BTRA_5469).

[Proline degradation, proline => glutamate (module M00970, complete in this genome)]
1) L-Proline <=> (S)-1-Pyrroline-5-carboxylate. L-Proline + Quinone <=> (S)-1-Pyrroline-5-carboxylate + Hydroquinone (R01253, EC 1.5.5.2). Catalysed by proline dehydrogenase: BTRA_1265; RHH-type transcriptional regulator, proline utilization regulon repressor / proline dehydrogenase / delta 1-pyrroline-5-carboxylate dehydrogenase: putA (BTRA_586).
2) (S)-1-Pyrroline-5-carboxylate <=> L-Glutamate 5-semialdehyde. L-Glutamate 5-semialdehyde <=> (S)-1-Pyrroline-5-carboxylate + H2O (R03314). Non-enzymatic.
3) L-Glutamate 5-semialdehyde <=> L-Glutamate. L-Glutamate 5-semialdehyde + NADP+ + H2O <=> L-Glutamate + NADPH + H+ (R13148, EC 1.2.1.88). Catalysed by RHH-type transcriptional regulator, proline utilization regulon repressor / proline dehydrogenase / delta 1-pyrroline-5-carboxylate dehydrogenase: putA.

[Cobalamin biosynthesis, anaerobic, uroporphyrinogen III => sirohydrochlorin => cobyrinate a,c-diamide (module M00924, partly present)]
1) Uroporphyrinogen III <=> Precorrin 2. 2 S-Adenosyl-L-methionine + Uroporphyrinogen III <=> 2 S-Adenosyl-L-homocysteine + Precorrin 2 (R03194, EC 2.1.1.107). Catalysed by uroporphyrin-III C-methyltransferase: cobA (BTRA_3198), cobA (BTRA_4466); uroporphyrinogen III methyltransferase / synthase: BTRA_3145.
2) Precorrin 2 <=> Sirohydrochlorin. Reaction R03947.
3) Sirohydrochlorin <=> Cobalt-sirohydrochlorin. Sirohydrochlorin + Cobalt ion <=> Cobalt-sirohydrochlorin + 2 H+ (R05807, EC 4.99.1.3). Catalysed by sirohydrochlorin cobaltochelatase: BTRA_3197.
4) Cobalt-sirohydrochlorin <=> Cobalt-factor III. Cobalt-sirohydrochlorin + S-Adenosyl-L-methionine <=> Cobalt-factor III + S-Adenosyl-L-homocysteine (R05808, EC 2.1.1.151). Catalysed by precorrin-2/cobalt-factor-2 C20-methyltransferase: cobI (BTRA_2358).
5) Cobalt-factor III <=> Cobalt-precorrin 4. S-Adenosyl-L-methionine + Cobalt-factor III + Reduced acceptor <=> S-Adenosyl-L-homocysteine + Cobalt-precorrin 4 + Acceptor (R11580, EC 2.1.1.272). Catalysed by cobalt-precorrin 5A hydrolase / cobalt-factor III methyltransferase / precorrin-3B C17-methyltransferase: cobJ (BTRA_2359).
6) Cobalt-precorrin 4 <=> Cobalt-precorrin 5A. Cobalt-precorrin 4 + S-Adenosyl-L-methionine <=> Cobalt-precorrin 5A + S-Adenosyl-L-homocysteine (R05810, EC 2.1.1.271). Catalysed by precorrin-4/cobalt-precorrin-4 C11-methyltransferase: cobM (BTRA_2352).
7) Cobalt-precorrin 5A <=> Cobalt-precorrin 5B. Cobalt-precorrin 5A + H2O <=> Cobalt-precorrin 5B + Acetaldehyde (R07772, EC 3.7.1.12). Catalysed by cobalt-precorrin 5A hydrolase: BTRA_2369; cobalt-precorrin 5A hydrolase / cobalt-factor III methyltransferase / precorrin-3B C17-methyltransferase: cobJ.
8) Cobalt-precorrin 5B <=> Cobalt-precorrin 6. Cobalt-precorrin 5B + S-Adenosyl-L-methionine <=> Cobalt-precorrin 6 + S-Adenosyl-L-homocysteine (R07773, EC 2.1.1.195). Catalysed by cobalt-precorrin-5B (C1)-methyltransferase: cbiD (BTRA_2354).
9) Cobalt-precorrin 6 <=> Cobalt-dihydro-precorrin 6. Cobalt-precorrin 6 + NADH + H+ <=> Cobalt-dihydro-precorrin 6 + NAD+ (R05812, EC 1.3.1.106). Catalysed by precorrin-6A/cobalt-precorrin-6A reductase: BTRA_2353.
10) Cobalt-dihydro-precorrin 6 <=> Cobalt-precorrin 7. Cobalt-dihydro-precorrin 6 + S-Adenosyl-L-methionine <=> Cobalt-precorrin 7 + S-Adenosyl-L-homocysteine + CO2 (R07774, EC 2.1.1.196). Catalysed by precorrin-6B C5,15-methyltransferase / cobalt-precorrin-6B C5,C15-methyltransferase: cbiT (BTRA_2355).
11) Cobalt-precorrin 7 <=> Cobalt-precorrin 8. Cobalt-precorrin 7 + S-Adenosyl-L-methionine <=> Cobalt-precorrin 8 + S-Adenosyl-L-homocysteine (R07775, EC 2.1.1.289). Catalysed by precorrin-6B C5,15-methyltransferase / cobalt-precorrin-6B C5,C15-methyltransferase: cbiT.
12) Cobalt-precorrin 8 <=> Cobyrinate (R05814, EC 5.4.99.60). Catalysed by precorrin-8X/cobalt-precorrin-8 methylmutase: BTRA_2357.
13) Cobyrinate <=> Cob(II)yrinate a,c diamide. Cobyrinate + 2 L-Glutamine + 2 ATP + 2 H2O <=> Cob(II)yrinate a,c diamide + 2 L-Glutamate + 2 ADP + 2 Orthophosphate (R05815, EC 6.3.5.11). Catalysed by cobyrinic acid a,c-diamide synthase: BTRA_2371.

[Cobalamin biosynthesis, aerobic, uroporphyrinogen III => precorrin 2 => cobyrinate a,c-diamide (module M00925, partly present)]
1) Uroporphyrinogen III <=> Precorrin 2. Reaction R03194 (cobA, BTRA_3145), as in step 1 of module M00924.
2) Precorrin 2 <=> Precorrin 3A. S-Adenosyl-L-methionine + Precorrin 2 <=> S-Adenosyl-L-homocysteine + Precorrin 3A + H+ (R03948, EC 2.1.1.130). Catalysed by precorrin-2/cobalt-factor-2 C20-methyltransferase: cobI.
3) Precorrin 3A <=> Precorrin 3B. Precorrin 3A + Oxygen + NADH + H+ <=> Precorrin 3B + NAD+ + H2O (R05217, EC 1.14.13.83). Catalysed by precorrin-3B synthase: cobG (BTRA_2356).
4) Precorrin 3B <=> Precorrin 4. S-Adenosyl-L-methionine + Precorrin 3B <=> S-Adenosyl-L-homocysteine + Precorrin 4 (R05180, EC 2.1.1.131). Catalysed by cobalt-precorrin 5A hydrolase / cobalt-factor III methyltransferase / precorrin-3B C17-methyltransferase: cobJ.
5) Precorrin 4 <=> Precorrin 5. S-Adenosyl-L-methionine + Precorrin 4 <=> S-Adenosyl-L-homocysteine + Precorrin 5 (R05181, EC 2.1.1.133). Catalysed by precorrin-4/cobalt-precorrin-4 C11-methyltransferase: cobM.
6) Precorrin 5 <=> Precorrin 6X. Reaction R05219.
7) Precorrin 6X <=> Precorrin 6Y. Precorrin 6Y + NADP+ <=> Precorrin 6X + NADPH + H+ (R05150, EC 1.3.1.54). Catalysed by precorrin-6A/cobalt-precorrin-6A reductase: BTRA_2353.
8) Precorrin 6Y <=> Precorrin 8X. 2 S-Adenosyl-L-methionine + Precorrin 6Y <=> 2 S-Adenosyl-L-homocysteine + Precorrin 8X + CO2 (R05149, EC 2.1.1.132). Catalysed by precorrin-6B C5,15-methyltransferase / cobalt-precorrin-6B C5,C15-methyltransferase: cbiT.
9) Precorrin 8X <=> Hydrogenobyrinate (R05177, EC 5.4.99.61). Catalysed by precorrin-8X/cobalt-precorrin-8 methylmutase: BTRA_2357.
10) Hydrogenobyrinate <=> Hydrogenobyrinate a,c diamide. Hydrogenobyrinate + 2 L-Glutamine + 2 ATP + 2 H2O <=> Hydrogenobyrinate a,c diamide + 2 Orthophosphate + 2 L-Glutamate + 2 ADP (R05224, EC 6.3.5.9). Catalysed by cobyrinic acid a,c-diamide synthase: BTRA_2371.
11) Hydrogenobyrinate a,c diamide <=> Cob(II)yrinate a,c diamide. Hydrogenobyrinate a,c diamide + Cobalt ion + ATP + H2O <=> Cob(II)yrinate a,c diamide + Orthophosphate + ADP + H+ (R05227, EC 6.6.1.2). Catalysed by cobaltochelatase CobN: cobN (BTRA_2365).

[KDO2-lipid A biosynthesis, Raetz pathway, LpxL-LpxM type (module M00060, partly present)]
1) UDP-N-acetyl-alpha-D-glucosamine <=> UDP-3-O-(3-hydroxytetradecanoyl)-N-acetylglucosamine. (3R)-3-Hydroxytetradecanoyl-[acyl-carrier protein] + UDP-N-acetyl-alpha-D-glucosamine <=> Acyl-carrier protein + UDP-3-O-(3-hydroxytetradecanoyl)-N-acetylglucosamine (R04567, EC 2.3.1.129). Catalysed by UDP-N-acetylglucosamine acyltransferase: lpxA (BTRA_2004).
2) UDP-3-O-(3-hydroxytetradecanoyl)-N-acetylglucosamine <=> UDP-3-O-(3-hydroxytetradecanoyl)-D-glucosamine. UDP-3-O-(3-hydroxytetradecanoyl)-N-acetylglucosamine + H2O <=> UDP-3-O-(3-hydroxytetradecanoyl)-D-glucosamine + Acetate (R04587, EC 3.5.1.108). Catalysed by UDP-3-O-[3-hydroxymyristoyl] N-acetylglucosamine deacetylase: lpxC (BTRA_1029), BTRA_1241.
3) UDP-3-O-(3-hydroxytetradecanoyl)-D-glucosamine <=> UDP-2,3-bis(3-hydroxytetradecanoyl)glucosamine. UDP-3-O-(3-hydroxytetradecanoyl)-D-glucosamine + (3R)-3-Hydroxytetradecanoyl-[acyl-carrier protein] <=> UDP-2,3-bis(3-hydroxytetradecanoyl)glucosamine + Acyl-carrier protein (R04550, EC 2.3.1.191). Catalysed by UDP-3-O-[3-hydroxymyristoyl] glucosamine N-acyltransferase: lpxD (BTRA_2002).
4) UDP-2,3-bis(3-hydroxytetradecanoyl)glucosamine <=> Lipid X. UDP-2,3-bis(3-hydroxytetradecanoyl)glucosamine + H2O <=> UMP + Lipid X (R04549, EC 3.6.1.54). Catalysed by UDP-2,3-diacylglucosamine hydrolase: lpxH (BTRA_1901).
5) UDP-2,3-bis(3-hydroxytetradecanoyl)glucosamine + Lipid X <=> Lipid A disaccharide. UDP-2,3-bis(3-hydroxytetradecanoyl)glucosamine + Lipid X <=> UDP + Lipid A disaccharide (R04606, EC 2.4.1.182). Catalysed by lipid-A-disaccharide synthase: lpxB (BTRA_2005).
6) Lipid A disaccharide <=> 2,3,2'3'-Tetrakis(3-hydroxytetradecanoyl)-D-glucosaminyl-1,6-beta-D-glucosamine 1,4'-bisphosphate. ATP + Lipid A disaccharide <=> ADP + 2,3,2'3'-Tetrakis(3-hydroxytetradecanoyl)-D-glucosaminyl-1,6-beta-D-glucosamine 1,4'-bisphosphate (R04657, EC 2.7.1.130). Catalysed by tetraacyldisaccharide 4'-kinase: lpxK (BTRA_3275).
7) 2,3,2'3'-Tetrakis(3-hydroxytetradecanoyl)-D-glucosaminyl-1,6-beta-D-glucosamine 1,4'-bisphosphate <=> 3-Deoxy-D-manno-octulosonyl-lipid IV(A). 2,3,2'3'-Tetrakis(3-hydroxytetradecanoyl)-D-glucosaminyl-1,6-beta-D-glucosamine 1,4'-bisphosphate + CMP-3-deoxy-D-manno-octulosonate <=> 3-Deoxy-D-manno-octulosonyl-lipid IV(A) + CMP (R04658, EC 2.4.99.12). Catalysed by 3-deoxy-D-manno-octulosonic-acid transferase: BTRA_1374.
8) 3-Deoxy-D-manno-octulosonyl-lipid IV(A) <=> KDO2-lipid IVA. 3-Deoxy-D-manno-octulosonyl-lipid IV(A) + CMP-3-deoxy-D-manno-octulosonate <=> KDO2-lipid IVA + CMP (R05074, EC 2.4.99.13). Catalysed by 3-deoxy-D-manno-octulosonic-acid transferase: BTRA_1374.
9) KDO2-lipid IVA <=> Lauroyl-KDO2-lipid IV(A). Dodecanoyl-[acyl-carrier protein] + KDO2-lipid IVA <=> Lauroyl-KDO2-lipid IV(A) + Acyl-carrier protein (R05146, EC 2.3.1.241). Catalysed by Kdo2-lipid IVA lauroyltransferase/acyltransferase: BTRA_403.
10) Lauroyl-KDO2-lipid IV(A) <=> KDO2-lipid A. Reaction R05075.

[Methionine biosynthesis, aspartate => homoserine => methionine (module M00017, partly present)]
1) L-Aspartate <=> 4-Phospho-L-aspartate. Reaction R00480 (BTRA_1909), as in step 1 of module M00016.
2) 4-Phospho-L-aspartate <=> L-Aspartate 4-semialdehyde. Reaction R02291 (asd), as in step 2 of module M00016.
3) L-Aspartate 4-semialdehyde <=> L-Homoserine. Reaction R01773 (BTRA_2157), as in step 3 of module M00018. Alternatively: Reaction R01775 (BTRA_2157), as in step 3 of module M00018.
4) L-Homoserine <=> O-Succinyl-L-homoserine. Succinyl-CoA + L-Homoserine <=> CoA + O-Succinyl-L-homoserine (R01777, EC 2.3.1.46). Catalysed by homoserine O-acetyltransferase/O-succinyltransferase: metX (BTRA_418).
5) O-Succinyl-L-homoserine <=> L-Cystathionine. Reaction R03260.
6) From the product of step 3: L-Homoserine <=> O-Phospho-L-homoserine. Reaction R01771 (thrB), as in step 4 of module M00018.
7) O-Phospho-L-homoserine <=> L-Cystathionine. Reaction R13363.
8) L-Cystathionine <=> L-Homocysteine. L-Cystathionine + H2O <=> L-Homocysteine + Ammonia + Pyruvate (R01286, EC 4.4.1.13). Catalysed by cysteine-S-conjugate beta-lyase: metC (BTRA_2221).
9) L-Homocysteine <=> L-Methionine. 5-Methyltetrahydrofolate + L-Homocysteine <=> Tetrahydrofolate + L-Methionine (R00946, EC 2.1.1.13). Catalysed by 5-methyltetrahydrofolate--homocysteine methyltransferase: BTRA_221, metH (BTRA_222). Alternatively: 5-Methyltetrahydropteroyltri-L-glutamate + L-Homocysteine <=> Tetrahydropteroyltri-L-glutamate + L-Methionine (R04405, EC 2.1.1.14). Catalysed by 5-methyltetrahydropteroyltriglutamate--homocysteine methyltransferase: metE (BTRA_1511).

[Reductive citrate cycle (Arnon-Buchanan cycle) (module M00173, partly present)]
1) Acetyl-CoA <=> Pyruvate. Reaction R01196 or R10866.
2) Pyruvate <=> Phosphoenolpyruvate. ATP + Pyruvate + H2O <=> AMP + Phosphoenolpyruvate + Orthophosphate (R00199, EC 2.7.9.2). Catalysed by pyruvate, water dikinase: ppsA (BTRA_2011).
3) Phosphoenolpyruvate <=> Oxaloacetate. Orthophosphate + Oxaloacetate <=> H2O + Phosphoenolpyruvate + CO2 (R00345, EC 4.1.1.31). Catalysed by phosphoenolpyruvate carboxylase: BTRA_3147.
4) Oxaloacetate <=> (S)-Malate. Reaction R00342 (mdh), as in step 10 of module M00009.
5) (S)-Malate <=> Fumarate. Reaction R01082 (BTRA_4689, fumC), as in step 9 of module M00009.
6) Fumarate <=> Succinate. Reaction R02164 (sdhA, BTRA_5416, BTRA_5717, sdhC, sdhD), as in step 8 of module M00009.
7) Succinate <=> Succinyl-CoA. Reaction R00405 (sucD, sucC), as in step 7 of module M00009.
8) Succinyl-CoA <=> 2-Oxoglutarate. Reaction R01197.
9) 2-Oxoglutarate <=> Isocitrate. Reaction R00267 (icd), as in step 3 of module M00009.
10) Isocitrate <=> cis-Aconitate. Reaction R01900 (acnA), as in step 2 of module M00009.
11) cis-Aconitate <=> Citrate. Reaction R01325 (acnA), as in step 2 of module M00009.
12) Citrate <=> (3S)-Citryl-CoA. Reaction R01322.
13) (3S)-Citryl-CoA <=> Oxaloacetate + Acetyl-CoA. Reaction R00354.

[Pimeloyl-ACP biosynthesis, BioC-BioH pathway, malonyl-ACP => pimeloyl-ACP (module M00572, partly present)]
1) Malonyl-[acyl-carrier protein] <=> Malonyl-[acp] methyl ester. S-Adenosyl-L-methionine + Malonyl-[acyl-carrier protein] <=> S-Adenosyl-L-homocysteine + Malonyl-[acp] methyl ester (R09543, EC 2.1.1.197). Catalysed by malonyl-CoA O-methyltransferase: BTRA_156.
2) Malonyl-[acp] methyl ester <=> 3-Ketoglutaryl-[acp] methyl ester. Malonyl-[acp] methyl ester + Malonyl-[acyl-carrier protein] <=> 3-Ketoglutaryl-[acp] methyl ester + CO2 + Acyl-carrier protein (R10115, EC 2.3.1.179). Catalysed by 3-oxoacyl-[acyl-carrier-protein] synthase II: fabF.
3) 3-Ketoglutaryl-[acp] methyl ester <=> 3-Hydroxyglutaryl-[acp] methyl ester. 3-Ketoglutaryl-[acp] methyl ester + NADPH + H+ <=> 3-Hydroxyglutaryl-[acp] methyl ester + NADP+ (R10116, EC 1.1.1.100). Catalysed by 3-oxoacyl-[acyl-carrier protein] reductase: fabG, BTRA_2988, BTRA_3142, BTRA_4140, BTRA_4479, BTRA_5376.
4) 3-Hydroxyglutaryl-[acp] methyl ester <=> Enoylglutaryl-[acp] methyl ester. 3-Hydroxyglutaryl-[acp] methyl ester <=> Enoylglutaryl-[acp] methyl ester + H2O (R10117, EC 4.2.1.59). Catalysed by 3-hydroxyacyl-[acyl-carrier-protein] dehydratase: fabZ.
5) Enoylglutaryl-[acp] methyl ester <=> Glutaryl-[acp] methyl ester. Enoylglutaryl-[acp] methyl ester + NADPH + H+ <=> Glutaryl-[acp] methyl ester + NADP+ (R10118, EC 1.3.1.10). Catalysed by enoyl-[acyl-carrier protein] reductase I: fabI.
6) Glutaryl-[acp] methyl ester <=> 3-Ketopimeloyl-[acp] methyl ester. Glutaryl-[acp] methyl ester + Malonyl-[acyl-carrier protein] <=> 3-Ketopimeloyl-[acp] methyl ester + CO2 + Acyl-carrier protein (R10119, EC 2.3.1.179). Catalysed by 3-oxoacyl-[acyl-carrier-protein] synthase II: fabF.
7) 3-Ketopimeloyl-[acp] methyl ester <=> 3-Hydroxypimeloyl-[acp] methyl ester. 3-Ketopimeloyl-[acp] methyl ester + NADPH + H+ <=> 3-Hydroxypimeloyl-[acp] methyl ester + NADP+ (R10120, EC 1.1.1.100). Catalysed by 3-oxoacyl-[acyl-carrier protein] reductase: fabG, BTRA_2988, BTRA_3142, BTRA_4140, BTRA_4479, BTRA_5376.
